AGORA2 Escherichia coli DEC3C: Glycerophospholipid metabolism (part 2 of 2)
Organism: Escherichia coli DEC3C
205 reactions and 74 genes.

104. anteisoheptadecanoyl-phosphatidylserine decarboxylase, EC 4.1.1.65
   H+ + Phosphatidylserine (14-methyl-hexadecanoyl, anteiso-C17) → CO2 + Phosphatidylethanolamine (14-methyl-hexadecanoyl, anteiso-C17)  (cytosol)
   Genes: BC35_RS00485
   MetaNetX MNXR28690

105. isotetradecanoyl-glycerol-3-phosphate O-acyltransferase, EC 2.3.1.15
   Glycerol 3-phosphate + H+ + fa1coa,Iso-C14:0 CoA Isotetradecanoyl-CoA → 1-isotetradecanoyl-sn-glycerol 3-phosphate (12-methyl-tridecanoyl, iso-C14) + CoA  (cytosol)
   Genes: (WP_001272796.1 or BC35_RS01085) or (BC35_RS16990 and BC35_RS06305)
   MetaNetX MNXR28664

106. isotetradecanoyl-1-acylglycerol-3-phosphate O-acyltransferase, EC 2.3.1.51
   1-isotetradecanoyl-sn-glycerol 3-phosphate (12-methyl-tridecanoyl, iso-C14) + fa1coa,Iso-C14:0 CoA Isotetradecanoyl-CoA → CoA + H+ + 1,2-diisotetradecanoyl-sn-glycerol 3-phosphate (12-methyl-tridecanoyl, iso-C14)  (cytosol)
   Genes: BC35_RS06495 or WP_000965712.1 or WP_001302735.1
   MetaNetX MNXR28673

107. isotetradecanoyl-phosphatidate cytidylyltransferase, EC 2.7.7.41
   CTP + H+ + 1,2-diisotetradecanoyl-sn-glycerol 3-phosphate (12-methyl-tridecanoyl, iso-C14) → CDP-1,2-diisotetradecanoylglycerol (12-methyl-tridecanoyl, iso-C14) + Diphosphate  (cytosol)
   Genes: BC35_RS23120 or BC35_RS14810 or WP_000922446.1
   MetaNetX MNXR80503

108. isotetradecanoyl-CDPdiacylglycerolsn-glycerol-3-phosphate 3-phosphatidyltransferase, EC 2.7.8.5
   CDP-1,2-diisotetradecanoylglycerol (12-methyl-tridecanoyl, iso-C14) + Glycerol 3-phosphate → CMP + H+ + Phosphatidylglycerophosphate (12-methyltridecanoyl, iso-C14)  (cytosol)
   Genes: BC35_RS14805 or BC35_RS12110 or WP_001160187.1
   MetaNetX MNXR28718

109. isotetradecanoyl-Phosphatidylglycerophosphate phosphohydrolase, EC 3.1.3.27
   H2O + Phosphatidylglycerophosphate (12-methyltridecanoyl, iso-C14) → Phosphatidylglycerol (12-methyltridecanoyl, iso-C14) + phosphate  (cytosol)
   Genes: (WP_000154043.1 or BC35_RS22075) or (WP_001256538.1 or BC35_RS14155)
   MetaNetX MNXR28724

110. isotetradecanoyl-CDPdiacylglycerol-serine O-phosphatidyltransferase, EC 2.7.8.8
   CDP-1,2-diisotetradecanoylglycerol (12-methyl-tridecanoyl, iso-C14) + L-serine → CMP + H+ + Phosphatidylserine (12-methyl-tridecanoyl, iso-C14)  (cytosol)
   Genes: BC35_RS08440
   MetaNetX MNXR28685

111. isotetradecanoyl-phosphatidylserine decarboxylase, EC 4.1.1.65
   H+ + Phosphatidylserine (12-methyl-tridecanoyl, iso-C14) → CO2 + Phosphatidylethanolamine (12-methyl-tridecanoyl, iso-C14)  (cytosol)
   Genes: BC35_RS00485
   MetaNetX MNXR28691

112. isopentadecanoyl-glycerol-3-phosphate O-acyltransferase, EC 2.3.1.15
   Glycerol 3-phosphate + H+ + fa3coa,Iso-C15:0 CoA Isopentadecanoyl-CoA → 1-isopentadecanoyl-sn-glycerol 3-phosphate (13-methyl-tetradecanoyl, iso-C15) + CoA  (cytosol)
   Genes: (BC35_RS01085 or WP_001272796.1) or (BC35_RS16990 and BC35_RS06305)
   MetaNetX MNXR28665

113. isopentadecanoyl-1-acylglycerol-3-phosphate O-acyltransferase, EC 2.3.1.51
   1-isopentadecanoyl-sn-glycerol 3-phosphate (13-methyl-tetradecanoyl, iso-C15) + fa3coa,Iso-C15:0 CoA Isopentadecanoyl-CoA → CoA + H+ + 1,2-diisopentadecanoyl-sn-glycerol 3-phosphate (13-methyl-tetradecanoyl, iso-C15)  (cytosol)
   Genes: WP_001302735.1 or BC35_RS06495 or WP_000965712.1
   MetaNetX MNXR28674

114. isopentadecanoyl-phosphatidate cytidylyltransferase, EC 2.7.7.41
   CTP + H+ + 1,2-diisopentadecanoyl-sn-glycerol 3-phosphate (13-methyl-tetradecanoyl, iso-C15) → CDP-1,2-diisopentadecanoylglycerol (13-methyl-tetradecanoyl, iso-C15) + Diphosphate  (cytosol)
   Genes: BC35_RS23120 or WP_000922446.1 or BC35_RS14810
   MetaNetX MNXR80504

115. isopentadecanoyl-CDPdiacylglycerolsn-glycerol-3-phosphate 3-phosphatidyltransferase, EC 2.7.8.5
   CDP-1,2-diisopentadecanoylglycerol (13-methyl-tetradecanoyl, iso-C15) + Glycerol 3-phosphate → CMP + H+ + Phosphatidylglycerophosphate (13-methyltetradecanoyl, iso-C15)  (cytosol)
   Genes: BC35_RS12110 or BC35_RS14805 or WP_001160187.1
   MetaNetX MNXR28719

116. isopentadecanoyl-Phosphatidylglycerophosphate phosphohydrolase, EC 3.1.3.27
   H2O + Phosphatidylglycerophosphate (13-methyltetradecanoyl, iso-C15) → Phosphatidylglycerol (13-methyltetradecanoyl, iso-C15) + phosphate  (cytosol)
   Genes: (WP_000154043.1 or BC35_RS22075) or (WP_001256538.1 or BC35_RS14155)
   MetaNetX MNXR28725

117. isopentadecanoyl-CDPdiacylglycerol-serine O-phosphatidyltransferase, EC 2.7.8.8
   CDP-1,2-diisopentadecanoylglycerol (13-methyl-tetradecanoyl, iso-C15) + L-serine → CMP + H+ + Phosphatidylserine (13-methyl-tetradecanoyl, iso-C15)  (cytosol)
   Genes: BC35_RS08440
   MetaNetX MNXR28686

118. isopentadecanoyl-phosphatidylserine decarboxylase, EC 4.1.1.65
   H+ + Phosphatidylserine (13-methyl-tetradecanoyl, iso-C15) → CO2 + Phosphatidylethanolamine (13-methyl-tetradecanoyl, iso-C15)  (cytosol)
   Genes: BC35_RS00485
   MetaNetX MNXR28692

119. isohexadecanoyl-glycerol-3-phosphate O-acyltransferase, EC 2.3.1.15
   Glycerol 3-phosphate + H+ + fa6coa,Iso-C16:0 CoA Isohexadecanoyl-CoA → 1-isohexadecanoyl-sn-glycerol 3-phosphate (14-methyl-pentadecanoyl, iso-C16) + CoA  (cytosol)
   Genes: (WP_001272796.1 or BC35_RS01085) or (BC35_RS06305 and BC35_RS16990)
   MetaNetX MNXR28667

120. isohexadecanoyl-1-acylglycerol-3-phosphate O-acyltransferase, EC 2.3.1.51
   1-isohexadecanoyl-sn-glycerol 3-phosphate (14-methyl-pentadecanoyl, iso-C16) + fa6coa,Iso-C16:0 CoA Isohexadecanoyl-CoA → CoA + H+ + 1,2-diisohexadecanoyl-sn-glycerol 3-phosphate (14-methyl-pentadecanoyl, iso-C16)  (cytosol)
   Genes: BC35_RS06495 or WP_000965712.1 or WP_001302735.1
   MetaNetX MNXR28676

121. isohexadecanoyl-phosphatidate cytidylyltransferase, EC 2.7.7.41
   CTP + H+ + 1,2-diisohexadecanoyl-sn-glycerol 3-phosphate (14-methyl-pentadecanoyl, iso-C16) → CDP-1,2-diisohexadecanoylglycerol (14-methyl-pentadecanoyl, iso-C16) + Diphosphate  (cytosol)
   Genes: WP_000922446.1 or BC35_RS14810 or BC35_RS23120
   MetaNetX MNXR80506

122. isohexadecanoyl-CDPdiacylglycerolsn-glycerol-3-phosphate 3-phosphatidyltransferase, EC 2.7.8.5
   CDP-1,2-diisohexadecanoylglycerol (14-methyl-pentadecanoyl, iso-C16) + Glycerol 3-phosphate → CMP + H+ + Phosphatidylglycerophosphate (14-methylpentadecanoyl, iso-C16)  (cytosol)
   Genes: BC35_RS12110 or BC35_RS14805 or WP_001160187.1
   MetaNetX MNXR28721

123. isohexadecanoyl-Phosphatidylglycerophosphate phosphohydrolase, EC 3.1.3.27
   H2O + Phosphatidylglycerophosphate (14-methylpentadecanoyl, iso-C16) → Phosphatidylglycerol (14-methylpentadecanoyl, iso-C16) + phosphate  (cytosol)
   Genes: (WP_000154043.1 or BC35_RS22075) or (BC35_RS14155 or WP_001256538.1)
   MetaNetX MNXR28727

124. isohexadecanoyl-CDPdiacylglycerol-serine O-phosphatidyltransferase, EC 2.7.8.8
   CDP-1,2-diisohexadecanoylglycerol (14-methyl-pentadecanoyl, iso-C16) + L-serine → CMP + H+ + Phosphatidylserine (14-methyl-pentadecanoyl, iso-C16)  (cytosol)
   Genes: BC35_RS08440
   MetaNetX MNXR28688

125. isohexadecanoyl-phosphatidylserine decarboxylase, EC 4.1.1.65
   H+ + Phosphatidylserine (14-methyl-pentadecanoyl, iso-C16) → CO2 + Phosphatidylethanolamine (14-methyl-pentadecanoyl, iso-C16)  (cytosol)
   Genes: BC35_RS00485
   MetaNetX MNXR28694

126. isoheptadecanoyl-glycerol-3-phosphate O-acyltransferase, EC 2.3.1.15
   Glycerol 3-phosphate + fa11coa, Iso-C17:0 CoA Isoheptadecanoyl-CoA → 1-isoheptadecanoyl-sn-glycerol 3-phosphate (15-methyl-hexadecanoyl, iso-C17) + CoA  (cytosol)
   Genes: (BC35_RS01085 or WP_001272796.1) or (BC35_RS06305 and BC35_RS16990)
   MetaNetX MNXR28662

127. isoheptadecanoyl-1-acylglycerol-3-phosphate O-acyltransferase, EC 2.3.1.51
   1-isoheptadecanoyl-sn-glycerol 3-phosphate (15-methyl-hexadecanoyl, iso-C17) + fa11coa, Iso-C17:0 CoA Isoheptadecanoyl-CoA → CoA + 1,2-diisoheptadecanoyl-sn-glycerol 3-phosphate (15-methyl-hexadecanoyl, iso-C17)  (cytosol)
   Genes: BC35_RS06495 or WP_000965712.1 or WP_001302735.1
   MetaNetX MNXR28672

128. isoheptadecanoyl-phosphatidate cytidylyltransferase, EC 2.7.7.41
   CTP + H+ + 1,2-diisoheptadecanoyl-sn-glycerol 3-phosphate (15-methyl-hexadecanoyl, iso-C17) → CDP-1,2-diisoheptadecanoylglycerol (15-methyl-hexadecanoyl, iso-C17) + Diphosphate  (cytosol)
   Genes: BC35_RS23120 or WP_000922446.1 or BC35_RS14810
   MetaNetX MNXR80501

129. isoheptadecanoyl-CDPdiacylglycerolsn-glycerol-3-phosphate 3-phosphatidyltransferase, EC 2.7.8.5
   CDP-1,2-diisoheptadecanoylglycerol (15-methyl-hexadecanoyl, iso-C17) + Glycerol 3-phosphate → CMP + H+ + Phosphatidylglycerophosphate (15-methyl-hexadecanoyl, iso-C17)  (cytosol)
   Genes: BC35_RS12110 or BC35_RS14805 or WP_001160187.1
   MetaNetX MNXR28716

130. isoheptadecanoyl-Phosphatidylglycerophosphate phosphohydrolase, EC 3.1.3.27
   H2O + Phosphatidylglycerophosphate (15-methyl-hexadecanoyl, iso-C17) → Phosphatidylglycerol (15-methyl-hexadecanoyl, iso-C17) + phosphate  (cytosol)
   Genes: (WP_000154043.1 or BC35_RS22075) or (WP_001256538.1 or BC35_RS14155)
   MetaNetX MNXR28722

131. isoheptadecanoyl-CDPdiacylglycerol-serine O-phosphatidyltransferase, EC 2.7.8.8
   CDP-1,2-diisoheptadecanoylglycerol (15-methyl-hexadecanoyl, iso-C17) + L-serine → CMP + H+ + Phosphatidylserine (15-methyl-hexadecanoyl, iso-C17)  (cytosol)
   Genes: BC35_RS08440
   MetaNetX MNXR28683

132. isoheptadecanoyl-phosphatidylserine decarboxylase, EC 4.1.1.65
   H+ + Phosphatidylserine (15-methyl-hexadecanoyl, iso-C17) → CO2 + Phosphatidylethanolamine (15-methyl-hexadecanoyl, iso-C17)  (cytosol)
   Genes: BC35_RS00485
   MetaNetX MNXR28689

133. Glycerol-3-Phosphate Dehydrogenase (NAD), EC 1.1.1.94
   Glycerol 3-phosphate + NAD+ ⇌ Dihydroxyacetone phosphate + H+ + NADH  (cytosol)
   Genes: BC35_RS03815 or BC35_RS03815
   MetaNetX MNXR2438

134. Alkaline Phosphatase, EC 3.1.3.1
   Dihydroxyacetone phosphate + H2O → glycerone + phosphate  (cytosol)
   Genes: WP_000985542.1 or WP_000114286.1
   MetaNetX MNXR662

135. Acyl-CoA:glycerone-phosphate O-acyltransferase
   Acyl coenzyme A + Dihydroxyacetone phosphate ⇌ 1-acylglycerone 3-phosphate(2-) + CoA + H+  (cytosol)
   Genes: BC35_RS01265 or WP_001122786.1

136. glycerol-3-phosphate dehydrogenase (NADP), EC 1.1.1.94
   Glycerol 3-phosphate + NADP+ → Dihydroxyacetone phosphate + H+ + NADPH  (cytosol)
   Genes: BC35_RS03815 or BC35_RS03815
   Rhea 11099; KEGG R00844; MetaNetX MNXR99877

137. glycerol-3-phosphate dehydrogenase (ubiquinone-8), EC 1.1.99.5
   Glycerol 3-phosphate + Ubiquinone-8 → Dihydroxyacetone phosphate + Ubiquinol-8  (cytosol)
   Genes: WP_000448121.1
   MetaNetX MNXR69074

138. glycerol-3-phosphate dehydrogenase (menaquinone-8), EC 1.1.99.5
   Glycerol 3-phosphate + Menaquinone 8 → Dihydroxyacetone phosphate + Menaquinol 8  (cytosol)
   Genes: BC35_RS04880 or ((BC35_RS10045 or WP_000857257.1) and (BC35_RS10040 or WP_001209872.1))
   MetaNetX MNXR26706

139. glycerol-3-phosphate dehydrogenase (demethylmenaquinone-8), EC 1.1.99.5
   2-Demethylmenaquinone 8 + Glycerol 3-phosphate → 2-Demethylmenaquinol 8 + Dihydroxyacetone phosphate  (cytosol)
   Genes: BC35_RS04880 or ((BC35_RS10040 or WP_001209872.1) and (BC35_RS10045 or WP_000857257.1))
   MetaNetX MNXR69075

140. glycerol 3 phosphate dehydrogenase FAD irreversible
   FAD + Glycerol 3-phosphate → Dihydroxyacetone phosphate + FADH2  (cytosol)
   Genes: (BC35_RS10040 or WP_001209872.1) or BC35_RS04880 or (WP_000857257.1 or BC35_RS10045) or WP_000448121.1

141. Glycerol:NADP+ Oxidoreductase, EC 1.1.1.72
   Glycerol + NADP+ ⇌ D-Glyceraldehyde + H+ + NADPH  (cytosol)
   Genes: WP_001186359.1

142. Phosphatidylserine syntase (n-C14:0), EC 2.7.8.8
   CDP-1,2-ditetradecanoylglycerol + L-serine → CMP + H+ + phosphatidylserine (ditetradecanoyl, n-C14:0)  (cytosol)
   Genes: BC35_RS08440
   MetaNetX MNXR69813

143. Phosphatidylserine decarboxylase (n-C14:0), EC 4.1.1.65
   H+ + phosphatidylserine (ditetradecanoyl, n-C14:0) → CO2 + phosphatidylethanolamine (ditetradecanoyl, n-C14:0)  (cytosol)
   Genes: BC35_RS00485
   MetaNetX MNXR69802

144. N-Acyl-L-amino-acid amidohydrolase
   N-Acyl-L-amino acid + H2O ⇌ R total + H+ + L-2-Amino acid  (cytosol)
   Genes: WP_001277793.1

145. 6-carboxyhexanoate-CoA ligase, EC 6.2.1.14
   ATP + CoA + Pimelate → AMP + Pimeloyl-CoA + Diphosphate  (cytosol)
   MetaNetX MNXR1141

146. diacylglycerol kinase (n-C12:0), EC 2.7.1.107
   1,2-Diacyl-sn-glycerol (didodecanoyl, n-C12:0) + ATP → ADP + H+ + 1,2-didodecanoyl-sn-glycerol 3-phosphate  (cytosol)
   Genes: WP_000002907.1 or BC35_RS19170 or BC35_RS01080 or WP_000024297.1
   MetaNetX MNXR94179

147. diacylglycerol kinase (n-C14:0), EC 2.7.1.107
   1,2-Diacyl-sn-glycerol (ditetradecanoyl, n-C14:0) + ATP → ADP + H+ + 1,2-ditetradecanoyl-sn-glycerol 3-phosphate  (cytosol)
   Genes: WP_000002907.1 or BC35_RS01080 or BC35_RS19170 or WP_000024297.1
   MetaNetX MNXR94180

148. diacylglycerol kinase (n-C14:1), EC 2.7.1.107
   1,2-Diacyl-sn-glycerol (ditetradec-7-enoyl, n-C14:1) + ATP → ADP + H+ + 1,2-ditetradec-7-enoyl-sn-glycerol 3-phosphate  (cytosol)
   Genes: BC35_RS19170 or BC35_RS01080 or WP_000002907.1 or WP_000024297.1
   MetaNetX MNXR94181

149. diacylglycerol kinase (n-C16:0), EC 2.7.1.107
   1,2-Diacyl-sn-glycerol (dihexadecanoyl, n-C16:0) + ATP → ADP + H+ + 1,2-dihexadecanoyl-sn-glycerol 3-phosphate  (cytosol)
   Genes: BC35_RS19170 or BC35_RS01080 or WP_000002907.1 or WP_000024297.1
   MetaNetX MNXR82117

150. diacylglycerol kinase (n-C16:1), EC 2.7.1.107
   1,2-Diacyl-sn-glycerol (dihexadec-9-enoyl, n-C16:1) + ATP → ADP + H+ + 1,2-dihexadec-9-enoyl-sn-glycerol 3-phosphate  (cytosol)
   Genes: WP_000024297.1 or WP_000002907.1 or BC35_RS19170 or BC35_RS01080
   MetaNetX MNXR94182

151. diacylglycerol kinase (n-C18:0), EC 2.7.1.107
   1,2-Diacyl-sn-glycerol (dioctadecanoyl, n-C18:0) + ATP → ADP + H+ + 1,2-dioctadecanoyl-sn-glycerol 3-phosphate  (cytosol)
   Genes: WP_000024297.1 or BC35_RS19170 or BC35_RS01080 or WP_000002907.1
   MetaNetX MNXR94183

152. diacylglycerol kinase (n-C18:1), EC 2.7.1.107
   1,2-Diacyl-sn-glycerol (dioctadec-11-enoyl, n-C18:1) + ATP → ADP + H+ + 1,2-dioctadec-11-enoyl-sn-glycerol 3-phosphate  (cytosol)
   Genes: WP_000024297.1 or BC35_RS19170 or BC35_RS01080 or WP_000002907.1
   MetaNetX MNXR94184

153. Ethanolamine-Phosphate Cytidylyltransferase, EC 2.7.7.14
   (2-Aminoethyl)phosphonate + CTP + H+ → CMP-2-aminoethylphosphonate + Diphosphate  (cytosol)
   Genes: BC35_RS21070

154. Glycerophosphodiester Phosphodiesterase (Glycerophosphocholine), EC 3.1.4.2, 3.1.4.46
   sn-Glycero-3-phosphocholine + H2O → Choline + Glycerol 3-phosphate + H+  (cytosol)
   Genes: (WP_000779084.1 or WP_000073575.1 or BC35_RS04760) or BC35_RS10055
   Rhea 16064; KEGG R01030; MetaNetX MNXR100410

155. Choline dehydrogenase (NADP)
   Choline + NADP+ ⇌ betaine aldehyde + H+ + NADPH  (cytosol)
   Genes: BC35_RS15125 or BC35_RS24520 or BC35_RS22510 or BC35_RS15825 or BC35_RS03910

156. Phosphatidylcholine:Sterol O-Acyltransferase, EC 2.3.1.43
   cholesterol + Phosphatidylcholine → lysophosphatidylcholine + cholesterol ester  (cytosol)
   Genes: WP_000118816.1 or BC35_RS20215
   Rhea 21207; KEGG R02114

157. Lysolecithin 2,3-acylmutase
   2-Acyl-Sn-Glycero-3-Phosphocholine ⇌ lysophosphatidylcholine  (cytosol)
   Genes: WP_000071140.1 or BC35_RS05720

158. anteisoheptadecanoyl-Diacylglycerol kinase, EC 2.7.1.107
   1,2-Dianteisoheptadecanoyl-sn-glycerol + ATP → ADP + H+ + 1,2-dianteisoheptadecanoyl-sn-glycerol 3-phosphate (14-methyl-hexadecanoyl, anteiso-C17)  (cytosol)
   Genes: WP_000002907.1 or BC35_RS19170 or BC35_RS01080 or WP_000024297.1
   MetaNetX MNXR28711

159. anteisopentadecanoyl-Diacylglycerol kinase, EC 2.7.1.107
   1,2-Dianteisopentadecanoyl-sn-glycerol + ATP → ADP + H+ + 1,2-dianteisopentadecanoyl-sn-glycerol 3-phosphate (12-methyl-tetradecanoyl, anteiso-C15)  (cytosol)
   Genes: WP_000002907.1 or BC35_RS19170 or BC35_RS01080 or WP_000024297.1
   MetaNetX MNXR28714

160. isoheptadecanoyl-Diacylglycerol kinase, EC 2.7.1.107
   1,2-Diisoheptadecanoyl-sn-glycerol + ATP → ADP + H+ + 1,2-diisoheptadecanoyl-sn-glycerol 3-phosphate (15-methyl-hexadecanoyl, iso-C17)  (cytosol)
   Genes: BC35_RS01080 or BC35_RS19170 or WP_000002907.1 or WP_000024297.1
   MetaNetX MNXR28710

161. isohexadecanoyl-Diacylglycerol kinase, EC 2.7.1.107
   1,2-Diisohexadecanoyl-sn-glycerol + ATP → ADP + H+ + 1,2-diisohexadecanoyl-sn-glycerol 3-phosphate (14-methyl-pentadecanoyl, iso-C16)  (cytosol)
   Genes: WP_000024297.1 or BC35_RS19170 or BC35_RS01080 or WP_000002907.1
   MetaNetX MNXR28715

162. isopentadecanoyl-Diacylglycerol kinase, EC 2.7.1.107
   1,2-Diisopentadecanoyl-sn-glycerol + ATP → ADP + H+ + 1,2-diisopentadecanoyl-sn-glycerol 3-phosphate (13-methyl-tetradecanoyl, iso-C15)  (cytosol)
   Genes: BC35_RS01080 or BC35_RS19170 or WP_000002907.1 or WP_000024297.1
   MetaNetX MNXR28713

163. isotetradecanoyl-Diacylglycerol kinase, EC 2.7.1.107
   1,2-Diisotetradecanoyl-sn-glycerol + ATP → ADP + H+ + 1,2-diisotetradecanoyl-sn-glycerol 3-phosphate (12-methyl-tridecanoyl, iso-C14)  (cytosol)
   Genes: WP_000024297.1 or WP_000002907.1 or BC35_RS01080 or BC35_RS19170
   MetaNetX MNXR28712

164. Lysophospholipase L1 (2-acylglycerophosphoethanolamine, n-C12:0), EC 3.1.1.5
   1-Acyl-sn-glycero-3-phosphoethanolamine (n-C12:0) + H2O → laurate + sn-Glycero-3-phosphoethanolamine + H+  (cytosol)
   Genes: BC35_RS02205 or WP_000487652.1
   MetaNetX MNXR94194

165. Glycerophosphodiester phosphodiesterase (Glycerophosphoethanolamine), EC 3.1.4.46
   sn-Glycero-3-phosphoethanolamine + H2O → Ethanolamine + Glycerol 3-phosphate + H+  (cytosol)
   Genes: (WP_000779084.1 or WP_000073575.1 or BC35_RS04760) or BC35_RS10055
   MetaNetX MNXR2803

166. Lysophospholipase L1 (2-acylglycerophosphoethanolamine, n-C14:0), EC 3.1.1.5
   1-Acyl-sn-glycero-3-phosphoethanolamine (n-C14:0) + H2O → sn-Glycero-3-phosphoethanolamine + H+ + tetradecanoate (n-C14:0)  (cytosol)
   Genes: BC35_RS02205 or WP_000487652.1
   MetaNetX MNXR3277

167. Lysophospholipase L1 (2-acylglycerophosphoethanolamine, n-C14:1), EC 3.1.1.5
   1-Acyl-sn-glycero-3-phosphoethanolamine (n-C14:1) + H2O → sn-Glycero-3-phosphoethanolamine + H+ + tetradecenoate (n-C14:1)  (cytosol)
   Genes: BC35_RS02205 or WP_000487652.1
   MetaNetX MNXR94195

168. Lysophospholipase L1 (2-acylglycerophosphoethanolamine, n-C16:0), EC 3.1.1.5
   1-Acyl-sn-glycero-3-phosphoethanolamine (n-C16:0) + H2O → sn-Glycero-3-phosphoethanolamine + H+ + Hexadecanoate (n-C16:0)  (cytosol)
   Genes: BC35_RS02205 or WP_000487652.1
   MetaNetX MNXR3279

169. Lysophospholipase L1 (2-acylglycerophosphoethanolamine, n-C16:1), EC 3.1.1.5
   1-Acyl-sn-glycero-3-phosphoethanolamine (n-C16:1) + H2O → sn-Glycero-3-phosphoethanolamine + H+ + Hexadecenoate (n-C16:1)  (cytosol)
   Genes: BC35_RS02205 or WP_000487652.1
   MetaNetX MNXR94196

170. Lysophospholipase L1 (2-acylglycerophosphoethanolamine, n-C18:0), EC 3.1.1.5
   1-Acyl-sn-glycero-3-phosphoethanolamine (n-C18:0) + H2O → sn-Glycero-3-phosphoethanolamine + H+ + octadecanoate (n-C18:0)  (cytosol)
   Genes: WP_000487652.1 or BC35_RS02205
   MetaNetX MNXR80382

171. Lysophospholipase L1 (2-acylglycerophosphoethanolamine, n-C18:1), EC 3.1.1.5
   1-Acyl-sn-glycero-3-phosphoethanolamine (n-C18:1) + H2O → sn-Glycero-3-phosphoethanolamine + H+ + octadecenoate (n-C18:1)  (cytosol)
   Genes: WP_000487652.1 or BC35_RS02205
   MetaNetX MNXR80383

172. Lysophospholipase L1 (2-acylglycerophosphoglycerol, n-C12:0), EC 3.1.1.5
   1-Acyl-sn-glycero-3-phosphoglycerol (n-C12:0) + H2O → laurate + Glycerophosphoglycerol + H+  (cytosol)
   Genes: BC35_RS02205 or WP_000487652.1
   MetaNetX MNXR94197

173. Glycerophosphodiester phosphodiesterase (Glycerophosphoglycerol), EC 3.1.4.46
   Glycerophosphoglycerol + H2O → Glycerol 3-phosphate + Glycerol + H+  (cytosol)
   Genes: (WP_000779084.1 or WP_000073575.1 or BC35_RS04760) or BC35_RS10055
   MetaNetX MNXR69183

174. Lysophospholipase L1 (2-acylglycerophosphoglycerol, n-C14:0), EC 3.1.1.5
   1-Acyl-sn-glycero-3-phosphoglycerol (n-C14:0) + H2O → Glycerophosphoglycerol + H+ + tetradecanoate (n-C14:0)  (cytosol)
   Genes: WP_000487652.1 or BC35_RS02205
   MetaNetX MNXR94198

175. Lysophospholipase L1 (2-acylglycerophosphoglycerol, n-C14:1), EC 3.1.1.5
   1-Acyl-sn-glycero-3-phosphoglycerol (n-C14:1) + H2O → Glycerophosphoglycerol + H+ + tetradecenoate (n-C14:1)  (cytosol)
   Genes: WP_000487652.1 or BC35_RS02205
   MetaNetX MNXR94199

176. Lysophospholipase L1 (2-acylglycerophosphoglycerol, n-C16:0), EC 3.1.1.5
   1-Acyl-sn-glycero-3-phosphoglycerol (n-C16:0) + H2O → Glycerophosphoglycerol + H+ + Hexadecanoate (n-C16:0)  (cytosol)
   Genes: BC35_RS02205 or WP_000487652.1
   MetaNetX MNXR94200

177. Lysophospholipase L1 (2-acylglycerophosphoglycerol, n-C16:1), EC 3.1.1.5
   1-Acyl-sn-glycero-3-phosphoglycerol (n-C16:1) + H2O → Glycerophosphoglycerol + H+ + Hexadecenoate (n-C16:1)  (cytosol)
   Genes: WP_000487652.1 or BC35_RS02205
   MetaNetX MNXR94201

178. Lysophospholipase L1 (2-acylglycerophosphoglycerol, n-C18:0), EC 3.1.1.5
   1-Acyl-sn-glycero-3-phosphoglycerol (n-C18:0) + H2O → Glycerophosphoglycerol + H+ + octadecanoate (n-C18:0)  (cytosol)
   Genes: WP_000487652.1 or BC35_RS02205
   MetaNetX MNXR94202

179. Lysophospholipase L1 (2-acylglycerophosphoglycerol, n-C18:1), EC 3.1.1.5
   1-Acyl-sn-glycero-3-phosphoglycerol (n-C18:1) + H2O → Glycerophosphoglycerol + H+ + octadecenoate (n-C18:1)  (cytosol)
   Genes: WP_000487652.1 or BC35_RS02205
   MetaNetX MNXR69346

180. Lysophospholipase L2 (2-acylglycerophosphotidate, n-C12:0), EC 3.1.1.5
   2-dodecanoyl-sn-glycerol 3-phosphate + H2O → laurate + Glycerol 3-phosphate + 2 H+  (cytosol)
   Genes: BC35_RS02205 or WP_000487652.1
   MetaNetX MNXR69347

181. Lysophospholipase L2 (2-acylglycerophosphotidate, n-C14:0), EC 3.1.1.5
   2-tetradecanoyl-sn-glycerol 3-phosphate + H2O → Glycerol 3-phosphate + 2 H+ + tetradecanoate (n-C14:0)  (cytosol)
   Genes: BC35_RS02205 or WP_000487652.1
   MetaNetX MNXR69348

182. Lysophospholipase L2 (2-acylglycerophosphotidate, n-C14:1), EC 3.1.1.5
   2-tetradec-7-enoyl-sn-glycerol 3-phosphate + H2O → Glycerol 3-phosphate + 2 H+ + tetradecenoate (n-C14:1)  (cytosol)
   Genes: BC35_RS02205 or WP_000487652.1
   MetaNetX MNXR69349

183. Lysophospholipase L2 (2-acylglycerophosphotidate, n-C16:0), EC 3.1.1.5
   2-hexadecanoyl-sn-glycerol 3-phosphate + H2O → Glycerol 3-phosphate + 2 H+ + Hexadecanoate (n-C16:0)  (cytosol)
   Genes: WP_000487652.1 or BC35_RS02205
   MetaNetX MNXR83224

184. Lysophospholipase L2 (2-acylglycerophosphotidate, n-C16:1), EC 3.1.1.5
   2-hexadec-9-enoyl-sn-glycerol 3-phosphate + H2O → Glycerol 3-phosphate + 2 H+ + Hexadecenoate (n-C16:1)  (cytosol)
   Genes: WP_000487652.1 or BC35_RS02205
   MetaNetX MNXR80385

185. Lysophospholipase L2 (2-acylglycerophosphotidate, n-C18:0), EC 3.1.1.5
   2-octadecanoyl-sn-glycerol 3-phosphate + H2O → Glycerol 3-phosphate + 2 H+ + octadecanoate (n-C18:0)  (cytosol)
   Genes: BC35_RS02205 or WP_000487652.1
   MetaNetX MNXR83225

186. Lysophospholipase L2 (2-acylglycerophosphotidate, n-C18:1), EC 3.1.1.5
   2-octadec-11-enoyl-sn-glycerol 3-phosphate + H2O → Glycerol 3-phosphate + 2 H+ + octadecenoate (n-C18:1)  (cytosol)
   Genes: WP_000487652.1 or BC35_RS02205
   MetaNetX MNXR69352

187. Lysophospholipase L2 (2-acylglycerophosphoethanolamine, n-C12:0), EC 3.1.1.5
   2-Acyl-sn-glycero-3-phosphoethanolamine (n-C12:0) + H2O → laurate + sn-Glycero-3-phosphoethanolamine + H+  (cytosol)
   Genes: WP_000487652.1 or BC35_RS02205
   MetaNetX MNXR94217

188. Lysophospholipase L2 (2-acylglycerophosphoethanolamine, n-C14:0), EC 3.1.1.5
   2-Acyl-sn-glycero-3-phosphoethanolamine (n-C14:0) + H2O → sn-Glycero-3-phosphoethanolamine + H+ + tetradecanoate (n-C14:0)  (cytosol)
   Genes: BC35_RS02205 or WP_000487652.1
   MetaNetX MNXR3312

189. Lysophospholipase L2 (2-acylglycerophosphoethanolamine, n-C14:1), EC 3.1.1.5
   2-Acyl-sn-glycero-3-phosphoethanolamine (n-C14:1) + H2O → sn-Glycero-3-phosphoethanolamine + H+ + tetradecenoate (n-C14:1)  (cytosol)
   Genes: WP_000487652.1 or BC35_RS02205
   MetaNetX MNXR94218

190. Lysophospholipase L2 (2-acylglycerophosphoethanolamine, n-C16:0), EC 3.1.1.5
   2-Acyl-sn-glycero-3-phosphoethanolamine (n-C16:0) + H2O → sn-Glycero-3-phosphoethanolamine + H+ + Hexadecanoate (n-C16:0)  (cytosol)
   Genes: BC35_RS02205 or WP_000487652.1
   MetaNetX MNXR69370

191. Lysophospholipase L2 (2-acylglycerophosphoethanolamine, n-C16:1), EC 3.1.1.5
   2-Acyl-sn-glycero-3-phosphoethanolamine (n-C16:1) + H2O → sn-Glycero-3-phosphoethanolamine + H+ + Hexadecenoate (n-C16:1)  (cytosol)
   Genes: BC35_RS02205 or WP_000487652.1
   MetaNetX MNXR94219

192. Lysophospholipase L2 (2-acylglycerophosphoethanolamine, n-C18:0), EC 3.1.1.5
   2-Acyl-sn-glycero-3-phosphoethanolamine (n-C18:0) + H2O → sn-Glycero-3-phosphoethanolamine + H+ + octadecanoate (n-C18:0)  (cytosol)
   Genes: WP_000487652.1 or BC35_RS02205
   MetaNetX MNXR69371

193. Lysophospholipase L2 (2-acylglycerophosphoethanolamine, n-C18:1), EC 3.1.1.5
   2-Acyl-sn-glycero-3-phosphoethanolamine (n-C18:1) + H2O → sn-Glycero-3-phosphoethanolamine + H+ + octadecenoate (n-C18:1)  (cytosol)
   Genes: WP_000487652.1 or BC35_RS02205
   MetaNetX MNXR94220

194. Lysophospholipase L2 (2-acylglycerophosphoglycerol, n-C12:0), EC 3.1.1.5
   2-Acyl-sn-glycero-3-phosphoglycerol (n-C12:0) + H2O → laurate + Glycerophosphoglycerol + H+  (cytosol)
   Genes: BC35_RS02205 or WP_000487652.1
   MetaNetX MNXR94221

195. Lysophospholipase L2 (2-acylglycerophosphoglycerol, n-C14:0), EC 3.1.1.5
   2-Acyl-sn-glycero-3-phosphoglycerol (n-C14:0) + H2O → Glycerophosphoglycerol + H+ + tetradecanoate (n-C14:0)  (cytosol)
   Genes: WP_000487652.1 or BC35_RS02205
   MetaNetX MNXR94222

196. Lysophospholipase L2 (2-acylglycerophosphoglycerol, n-C14:1), EC 3.1.1.5
   2-Acyl-sn-glycero-3-phosphoglycerol (n-C14:1) + H2O → Glycerophosphoglycerol + H+ + tetradecenoate (n-C14:1)  (cytosol)
   Genes: BC35_RS02205 or WP_000487652.1
   MetaNetX MNXR94223

197. Lysophospholipase L2 (2-acylglycerophosphoglycerol, n-C16:0), EC 3.1.1.5
   2-Acyl-sn-glycero-3-phosphoglycerol (n-C16:0) + H2O → Glycerophosphoglycerol + H+ + Hexadecanoate (n-C16:0)  (cytosol)
   Genes: BC35_RS02205 or WP_000487652.1
   MetaNetX MNXR94224

198. Lysophospholipase L2 (2-acylglycerophosphoglycerol, n-C16:1), EC 3.1.1.5
   2-Acyl-sn-glycero-3-phosphoglycerol (n-C16:1) + H2O → Glycerophosphoglycerol + H+ + Hexadecenoate (n-C16:1)  (cytosol)
   Genes: BC35_RS02205 or WP_000487652.1
   MetaNetX MNXR94225

199. Lysophospholipase L2 (2-acylglycerophosphoglycerol, n-C18:0), EC 3.1.1.5
   2-Acyl-sn-glycero-3-phosphoglycerol (n-C18:0) + H2O → Glycerophosphoglycerol + H+ + octadecanoate (n-C18:0)  (cytosol)
   Genes: BC35_RS02205 or WP_000487652.1
   MetaNetX MNXR94226

200. Lysophospholipase L2 (2-acylglycerophosphoglycerol, n-C18:1), EC 3.1.1.5
   2-Acyl-sn-glycero-3-phosphoglycerol (n-C18:1) + H2O → Glycerophosphoglycerol + H+ + octadecenoate (n-C18:1)  (cytosol)
   Genes: WP_000487652.1 or BC35_RS02205
   MetaNetX MNXR94227

201. Serine-phosphoethanolamine ethanolaminephosphohydrolase
   H2O + Serine phosphoethanolamine ⇌ O-phosphonatoethanaminium(1-) + H+ + L-serine  (cytosol)
   Genes: BC35_RS06410

202. Phosphoethanolamine Cytidyltransferase, EC 2.7.7.14
   CTP + O-phosphonatoethanaminium(1-) + H+ → CDP-ethanolamine(1-) + Diphosphate  (cytosol)
   Genes: BC35_RS21070
   Rhea 24595; KEGG R02038; MetaNetX MNXR102498

203. Alkyl Acylglycerol Phosphoethanolamine Transferase
   1-alkyl 2-acylglycerol + CDP-ethanolamine(1-) + H+ → 1-alkyl 2-acylglycerol 3-phosphoethanolamine + CMP + H2O  (cytosol)
   Genes: WP_000964134.1 or BC35_RS23530

204. S-Adenosyl-L-Methionine:Ethanolamine-Phosphate N-Methyltransferase, EC 2.1.1.103
   S-Adenosyl-L-methionine + O-phosphonatoethanaminium(1-) ⇌ N-methylethanolaminium phosphate(1-) + S-Adenosyl-L-homocysteine + H+  (cytosol)
   Genes: WP_000139120.1
   KEGG R02037; MetaNetX MNXR105345

205. CTP:N-methylethanolamine-phosphate cytidylyltransferase
   N-methylethanolaminium phosphate(1-) + CTP + H+ ⇌ CDP-N-methylethanolamine + Diphosphate  (cytosol)
   Genes: WP_000246158.1 or BC35_RS07915